One subsystem of AGORA2 Escherichia coli BL21DE3, a genome-scale metabolic model of Escherichia coli BL21DE3, version 2.01: 18 reactions and 18 genes.

1. acetyl-CoA C-acyltransferase (butanoyl-CoA) (r), EC 2.3.1.16
   Acetyl-CoA + Butanoyl-CoA <=> 3-Oxohexanoyl-CoA + CoA  (cytosol)
   Genes: (B21_RS19540 or WP_000438708.1 or B21_RS11160 or B21_RS11745 or WP_000531952.1) or (WP_000656029.1 or B21_RS14070 or B21_RS11745 or B21_RS19540 or WP_000786547.1 or B21_RS11160)

2. acetyl-CoA C-acyltransferase (hexanoyl-CoA) (r), EC 2.3.1.16
   Acetyl-CoA + Hexanoyl-CoA (n-C6:0CoA) <=> 3-Oxooctanoyl-CoA + CoA  (cytosol)
   Genes: B21_RS11745 or WP_000531952.1 or B21_RS19540 or WP_000438708.1 or B21_RS11160

3. acetyl-CoA C-acyltransferase (octanoyl-CoA) (r), EC 2.3.1.16
   Acetyl-CoA + Octanoyl-CoA (n-C8:0CoA) <=> 3-Oxodecanoyl-CoA + CoA  (cytosol)
   Genes: WP_000531952.1 or B21_RS11745 or B21_RS11160 or B21_RS19540 or WP_000438708.1

4. acetyl-CoA C-acyltransferase (decanoyl-CoA) (r), EC 2.3.1.16
   Acetyl-CoA + Decanoyl-CoA (n-C10:0CoA) <=> 3-Oxododecanoyl-CoA + CoA  (cytosol)
   Genes: B21_RS19540 or WP_000438708.1 or B21_RS11160 or B21_RS11745 or WP_000531952.1

5. acetyl-CoA C-acyltransferase (dodecanoyl-CoA) (r), EC 2.3.1.16
   Acetyl-CoA + Dodecanoyl-CoA (n-C12:0CoA) <=> 3-Oxotetradecanoyl-CoA + CoA  (cytosol)
   Genes: B21_RS19540 or WP_000438708.1 or B21_RS11160 or B21_RS11745 or WP_000531952.1

6. acetyl-CoA C-acyltransferase (tetradecanoyl-CoA) (r), EC 2.3.1.16
   Acetyl-CoA + Tetradecanoyl-CoA (n-C14:0CoA) <=> 3-oxopalmitoyl-CoA(4-) + CoA  (cytosol)
   Genes: WP_000531952.1 or B21_RS11745 or B21_RS11160 or B21_RS19540 or WP_000438708.1

7. Acylcoa Hydrolase, Cis, Cis-11, 14-Eicosadienoyl Coenzyme A
   cis,cis-11,14-eicosadienoyl-CoA + H2O => CoA + Cis,Cis-11,14-Eicosadienoic Acid + H+  (cytosol)
   Genes: B21_RS01630 or B21_RS10810

8. (13Z,16Z)-Docosadi-13,16-enoyl-CoA hydrolase
   (13Z,16Z)-Docosadi-13,16-enoyl-CoA + H2O <=> CoA + 13,16-Docosadienoic acid + 2 H+  (cytosol)
   Genes: B21_RS10810 or B21_RS01630

9. fatty-acyl-ACP hydrolase, EC 3.1.2.21
   H2O + Octanoyl-ACP (n-C8:0ACP) => acyl carrier protein + H+ + octanoate (n-C8:0)  (cytosol)
   Genes: B21_RS10810 or B21_RS01630

10. Acetyl Coenzyme A Acp Transacylase, EC 2.3.1.38
   acyl carrier protein + Acetyl-CoA <=> Acetyl-ACP + CoA  (cytosol)
   Genes: B21_RS05815 and B21_RS05795

11. fatty-acyl-ACP hydrolase
   Decanoyl-ACP (n-C10:0ACP) + H2O <=> acyl carrier protein + caprate + H+  (cytosol)
   Genes: B21_RS10810 or B21_RS01630

12. Malonyl Coenzyme A-Acp Transacylase, EC 2.3.1.85
   acyl carrier protein + Malonyl-CoA <=> CoA + Malonyl-[acyl-carrier protein]  (cytosol)
   Genes: B21_RS05800

13. (3S)-3-Hydroxyacyl-CoA:NAD+ oxidoreductase
   (S)-3-Hydroxyacyl-CoA + NAD+ <=> 3-Oxoacyl-CoA + H+ + NADH  (cytosol)
   Genes: B21_RS19545 or B21_RS11740

14. Palmitoyl Coenzyme A Hydrolase, EC 3.1.2.2
   clupanodonyl CoA + H2O => clupanodonic acid + CoA + H+  (cytosol)
   Genes: B21_RS10810 or B21_RS01630

15. Palmitoyl Coenzyme A Hydrolase, EC 3.1.2.2
   11Z,14Z,17Z-Eicosatrienoyl Coenzyme A + H2O => 11,14,17-Eicosatrienoic acid + CoA + H+  (cytosol)
   Genes: B21_RS10810 or B21_RS01630

16. Palmitoyl Coenzyme A Hydrolase, EC 3.1.2.2
   adrenyl coenzyme A + H2O => adrenic acid + CoA + H+  (cytosol)
   Genes: B21_RS10810 or B21_RS01630

17. Palmitoyl-CoA:retinol O-acyltransferase
   O2 + Palmitoyl-CoA (n-C16:0CoA) + All-trans-Retinol => Retinyl Palmitate + CoA + H2O  (cytosol)
   Genes: B21_RS11525 or WP_000086722.1

18. (5-Glutamyl)-Peptide:Amino-Acid 5-Glutamyltransferase Arachidonic Acid Metabolism, EC 3.4.19.14
   H2O + leukotriene C4(2-) <=> L-glutamate + Leukotriene D4  (cytosol)
   Genes: WP_000513775.1

Subsystem: Fatty acid oxidation